Valine, leucine, and isoleucine metabolism in Dorea formicigenerans ATCC 27755
Subsystem of Dorea formicigenerans ATCC 27755 (cgj-tang/MAMBO_MCMC_run), a genome-scale metabolic model of Dorea formicigenerans ATCC 27755. It holds 18 reactions and 17 genes.
The model file names no subsystems; reactions are grouped by the subsystem or pathway that their identifiers have in BiGG, VMH, KEGG or MetaCyc, so a group may be only a fragment of its pathway.

1. dihydroxy-acid dehydratase (2,3-dihydroxy-3-methylbutanoate) (DHAD1), EC 4.2.1.9
   (R)-2,3-Dihydroxy-3-methylbutanoate -> 3-methyl-2-oxobutanoate + H2O  (cytosol)
   Genes: 411461.4.peg.535 [g218]

2. 3-methyl-2-oxobutanoate synthase (3MOBS), EC 2.3.3.13, 4.1.3.12
   3-Carboxy-3-hydroxy-4-methylpentanoate + CoA + H+ <-> 3-methyl-2-oxobutanoate + Acetyl-CoA + H2O  (cytosol)
   Genes: 411461.4.peg.1492 [g11] or 411461.4.peg.1815 [g12]

3. valine transaminase (VALTA), EC 2.6.1.42
   2-Oxoglutarate + L-valine <-> 3-methyl-2-oxobutanoate + L-glutamate(1-)  (cytosol)
   Genes: 411461.4.peg.744 [g387]

4. isoleucine transaminase (ILETA), EC 2.6.1.42
   2-Oxoglutarate + L-isoleucine <-> 3-methyl-2-oxopentanoate + L-glutamate(1-)  (cytosol)
   Genes: 411461.4.peg.744 [g387]

5. leucine transaminase (LEUTA), EC 2.6.1.6
   2-Oxoglutarate + L-leucine <-> 4-methyl-2-oxopentanoate + L-glutamate(1-)  (cytosol)
   Genes: 411461.4.peg.744 [g387]

6. 3-isopropylmalate dehydrogenase (EC 1.1.1.85) (IPMDr)
   3-Carboxy-2-hydroxy-4-methylpentanoate + NAD+ <-> 3-Carboxy-4-methyl-2-oxopentanoate + H+ + NADH  (cytosol)
   Genes: 411461.4.peg.536 [g399]

7. 2-Oxo-4-methyl-3-carboxypentanoate decarboxylation (OMCDC), EC 1.1.1.85
   3-Carboxy-4-methyl-2-oxopentanoate + H+ -> 4-methyl-2-oxopentanoate + CO2  (cytosol)
   Genes: g.1356.peg.2419 [g461]

8. 3-isopropylmalate dehydratase (IPPMIa), EC 4.2.1.33
   3-Carboxy-2-hydroxy-4-methylpentanoate <-> 2-Isopropylmaleate + H2O  (cytosol)
   Genes: 411461.4.peg.2137 [g400] and 411461.4.peg.2138 [g401]

9. 2-isopropylmalate hydratase (IPPMIb), EC 4.2.1.33
   2-Isopropylmaleate + H2O <-> 3-Carboxy-3-hydroxy-4-methylpentanoate  (cytosol)
   Genes: g.1356.peg.1719 [g402] or g.1356.peg.1924 [g403] or (g.1356.peg.1719 [g402] and g.1356.peg.1924 [g403])

10. ketol-acid reductoisomerase (2,3-dihydroxy-3-methylbutanoate) (KARA1), EC 1.1.1.86
   (R)-2,3-Dihydroxy-3-methylbutanoate + NADP+ <-> (S)-2-Acetolactate + H+ + NADPH  (cytosol)
   Genes: 411461.4.peg.500 [g404]

11. (S)-2-Acetolactate isomerase (ALACI), EC 5.4.99.3, 1.1.1.86
   (S)-2-Acetolactate <-> 2-Oxo-3-hydroxyisovalerate  (cytosol)
   Genes: g.1356.peg.2528 [g2]

12. ketol-acid reductoisomerase (2,3-dihydroxy-3-methylbutanoate) (KARA3), EC 1.1.1.86
   (R)-2,3-Dihydroxy-3-methylbutanoate + NADP+ <-> 2-Oxo-3-hydroxyisovalerate + H+ + NADPH  (cytosol)
   Genes: 411461.4.peg.500 [g404]

13. L-threonine deaminase (THRD_L), EC 4.3.1.19
   L-threonine -> 2-Oxobutanoate + Ammonium  (cytosol)
   Genes: 411461.4.peg.1335 [g572]

14. (S)-2-Aceto-2-hydroxybutanoate pyruvate-lyase (carboxylating) (ACHBPL), EC 2.2.1.6
   2-Oxobutanoate + Hydroxy ethyl Thiamin diphosphate <-> (S)-2-Aceto-2-hydroxybutanoate + Thiamine diphosphate  (cytosol)
   Genes: 411461.4.peg.501 [g37] or 411461.4.peg.534 [g38] or (411461.4.peg.745 [g39] and 411461.4.peg.746 [g40])

15. (S)-2-Aceto-2-hydroxybutanoate isomerase (2AHBUTI), EC 1.1.1.86, 5.4.99.3
   (S)-2-Aceto-2-hydroxybutanoate <-> (R)-3-Hydroxy-3-methyl-2-oxopentanoate  (cytosol)
   Genes: g.1356.peg.2528 [g2] or g.1356.peg.2528 [g2]

16. (R)-2,3-Dihydroxy-3-methylpentanoate:NADP+ oxidoreductase (23DHMPO), EC 1.1.1.86
   (R)-2,3-Dihydroxy-3-methylpentanoate + NADP+ <-> (R)-3-Hydroxy-3-methyl-2-oxopentanoate + H+ + NADPH  (cytosol)
   Genes: g.1356.peg.2528 [g2] or g.1356.peg.2528 [g2]

17. ketol-acid reductoisomerase (2-Acetolactate) (KARA2), EC 1.1.1.86
   (S)-2-Aceto-2-hydroxybutanoate + H+ + NADPH <-> (R)-2,3-Dihydroxy-3-methylpentanoate + NADP+  (cytosol)
   Genes: 411461.4.peg.500 [g404]

18. Dihydroxy-acid dehydratase (2,3-dihydroxy-3-methylpentanoate) (DHAD2), EC 4.2.1.9
   (R)-2,3-Dihydroxy-3-methylpentanoate -> 3-methyl-2-oxopentanoate + H2O  (cytosol)
   Genes: 411461.4.peg.535 [g218]